Carbapenem biosynthesis - Thermosynechococcus sp. CL-1
KEGG pathway thec00332
Organism: Thermosynechococcus sp. CL-1 (Prokaryotes > Bacteria > Cyanobacteriota > Thermosynechococcus)
Genes are placed on KEGG's reference pathway by orthology. The organism may not use every step.
Only part of this genome's gene assignments is listed here.
Class: Metabolism > Biosynthesis of other secondary metabolites

Reactions
L-Glutamate => L-Glutamyl 5-phosphate. ATP + L-Glutamate <=> ADP + L-Glutamyl 5-phosphate (R00239, EC 2.7.2.11). Catalysed by glutamate 5-kinase: proB (FFX45_03990).
